Starch and sucrose metabolism in Dyadobacter fermentans DSM 18053
Subsystem of KBase model GCF_000023125.1, a genome-scale metabolic model of Dyadobacter fermentans DSM 18053. It holds 13 reactions and 12 genes.
The model file names no subsystems; reactions are grouped by the subsystem or pathway that their identifiers have in BiGG, VMH, KEGG or MetaCyc, so a group may be only a fragment of its pathway.

1. maltose glucohydrolase, EC 3.2.1.20
   H2O + Maltose -> 2 D-Glucose  (cytosol)
   Genes: DFER_RS08960

2. Amylomaltase (maltotetraose), EC 2.4.1.25, 2.4.1.8, 3.2.1.20
   Maltose + Maltotetraose <-> D-Glucose + Maltopentaose  (cytosol)
   Genes: DFER_RS00755

3. alpha,alpha-Trehalose:orthophosphate beta-D-glucosyltransferase, EC 2.4.1.64
   Phosphate + TRHL <-> D-Glucose + beta-D-Glucose 1-phosphate  (cytosol)
   Genes: DFER_RS13625

4. Maltose:phosphate 1-beta-D-glucosyltransferase, EC 2.4.1.8
   Phosphate + Maltose <-> D-Glucose + beta-D-Glucose 1-phosphate  (cytosol)
   Genes: DFER_RS13625

5. Amylomaltase (maltopentaose), EC 2.4.1.25, 2.4.1.8, 3.2.1.20
   Maltose + Maltopentaose <-> D-Glucose + Maltohexaose  (cytosol)
   Genes: DFER_RS00755

6. Amylomaltase (maltotriose), EC 2.4.1.25, 2.4.1.8, 3.2.1.20
   Maltose + Amylotriose <-> D-Glucose + Maltotetraose  (cytosol)
   Genes: DFER_RS00755

7. alpha,alpha-Trehalose glucohydrolase, EC 3.2.1.28
   H2O + TRHL <-> 2 D-Glucose  (cytosol)
   Genes: DFER_RS13195

8. beta-D-Glucose 1-phosphate 1,6-phosphomutase, EC 5.4.2.6
   beta-D-Glucose 1-phosphate <-> beta-D-Glucose 6-phosphate  (cytosol)
   Genes: DFER_RS14540 and DFER_RS13630

9. Maltose alpha-D-glucosylmutase, EC 5.4.99.16
   Maltose <-> TRHL  (cytosol)
   Genes: DFER_RS10255 and DFER_RS03090 and DFER_RS00740

10. cellobiose glucohydrolase, EC 3.2.1.21
   H2O + CELB -> 2 beta-D-Glucose  (cytosol)
   Genes: DFER_RS09955

11. Trehalose-6-phosphate phosphohydrolase, EC 3.1.3.12
   H2O + Trehalose 6-phosphate -> Phosphate + TRHL  (cytosol)
   Genes: DFER_RS05030

12. CTP:alpha-D-glucose-1-phosphate cytidylyltransferase, EC 2.7.7.33
   CTP + Glucose-1-phosphate <-> PPi + CDP-glucose  (cytosol)
   Genes: DFER_RS22935

13. cellobiose glucohydrolase, EC 3.2.1.21, 3.2.1.74
   H2O + CELB -> 2 D-Glucose  (cytosol)
   Genes: DFER_RS09955